One subsystem of mergedModel (LewisLabUCSD/celegans_reconciliation), a genome-scale metabolic model of Caenorhabditis elegans: 13 reactions and 1 gene.

reaction | equation | compartment | EC | gene rule | PMID
fucosterol reducatse | sitosterol => fucosterol + 2 H+ | cytosol | - | - | -
RXN909 194 c | H2O + fucosterol => Ethanol + desmosterol | cytosol | - | - | -
DHCR71 c | NADP+ + desmosterol => H+ + NADPH + cholesta-5,7,24-trien-3beta-ol | cytosol | - | - | -
RXN909 204 c | 2 H2O + NADP+ + cholesta-5,7,24-trien-3beta-ol => H+ + NADPH + O2 + cholesta-7,24-dien-3-beta-ol | cytosol | - | - | -
RXN66 321 c | H+ + NADPH + cholesta-7,24-dien-3-beta-ol => lathosterol + NADP+ | cytosol | - | dhcr-24 [WBGene00018718] | -
RXN909 196 c | lathosterol + 5-Methyltetrahydrofolate => lophenol + 5,6,7,8-Tetrahydrofolate | cytosol | - | - | -
RXN909 197 c | lophenol => 4alpha-Methylcholest-8(14)-en-3beta-ol | cytosol | - | - | -
RXN909 195 c | 2 H+ + cholesta-5,7,24-trien-3beta-ol => 7-dehydro-cholesterol | cytosol | - | - | -
RXN909 206 c | 2 H2O + 7-dehydro-cholesterol + NAD+ => H+ + lathosterol + NADH + O2 | cytosol | - | - | -
RXN909 207 c | 2 H2O + 7-dehydro-cholesterol + NADP+ => H+ + lathosterol + NADPH + O2 | cytosol | - | - | -
RXN909 205 c | 2 H2O + NAD+ + cholesta-5,7,24-trien-3beta-ol => H+ + NADH + O2 + cholesta-7,24-dien-3-beta-ol | cytosol | - | - | -
RXN66 28 c | H+ + NADPH + desmosterol => NADP+ + Cholesterol | cytosol | - | dhcr-24 [WBGene00018718] | -
7-dehydrocholesterol reductase | NADP+ + Cholesterol => H+ + 7-dehydro-cholesterol + NADPH | cytosol | - | - | -

Subsystem: sitosterol metabolsim